1262848.0 (lanl/friendlyNets): Citrate cycle (TCA cycle)
Organism: Clostridium sp. CAG:964
7 reactions and 10 genes.
The model file names no subsystems; reactions are grouped by the subsystem or pathway that their identifiers have in BiGG, VMH, KEGG or MetaCyc, so a group may be only a fragment of its pathway.

- L-Malate ⇌ H2O + Fumarate in the cytosol. (S)-malate hydro-lyase (fumarate-forming) (EC 4.2.1.2), encoded by CDC78259.1 or CDC78261.1.
- Isocitrate + NADP ⇌ NADPH + H+ + Oxalosuccinate in the cytosol. Isocitrate:NADP+ oxidoreductase (decarboxylating) (EC 1.1.1.42), encoded by CDC79944.1.
- Oxalosuccinate + H+ → 2-Oxoglutarate + CO2 in the cytosol. oxalosuccinate carboxy-lyase (2-oxoglutarate-forming) (EC 1.1.1.42, 4.1.1.-), encoded by CDC79944.1.
- CoA + 2-Oxoglutarate + 2 Oxidizedferredoxin → CO2 + H+ + Succinyl-CoA + 2 Reducedferredoxin in the cytosol. 2-oxoglutarate:ferredoxin oxidoreductase (decarboxylating) (EC 1.2.7.3), encoded by CDC81997.1 or CDC81993.1 or CDC81995.1 or CDC81992.1.
- Isocitrate ⇌ cis-Aconitate + H2O in the cytosol. isocitrate hydro-lyase (cis-aconitate-forming) (EC 4.2.1.3), encoded by CDC79941.1.
- Citrate ⇌ H2O + cis-Aconitate in the cytosol. citrate hydro-lyase (cis-aconitate-forming) (EC 4.2.1.3, 4.2.1.4), encoded by CDC79941.1.
- H2O + Acetyl-CoA + Oxaloacetate → CoA + H+ + Citrate in the cytosol. acetyl-CoA:oxaloacetate C-acetyltransferase (thioester-hydrolysing) (EC 2.3.3.1, 2.3.3.16, 2.3.3.3), encoded by CDC78291.1 or CDC79011.1.

Genes: CDC79944.1, CDC78259.1, CDC78261.1, CDC79941.1, CDC78291.1, CDC79011.1, CDC81997.1, CDC81993.1, CDC81995.1, CDC81992.1